One subsystem of AGORA2 Helicobacter pylori UM018, a genome-scale metabolic model of Helicobacter pylori UM018, version 2.01: 5 reactions and 7 genes.
Reactions are grouped by the subsystem they have in other AGORA2 strains.

1. S-Alkyl-L-cysteine S-oxide alkyl-sulfenate-lyase
   S-Alkyl-L-cysteine S-oxide <-> 2-aminoacrylic acid + Alkyl sulfenate  (cytoplasm)
   Genes: WP_024113590.1

2. thiol-containing-reductant:hydroperoxide oxidoreductase
   2 Aryl thiol + Hydroperoxide <-> H2O + alcohol + Oxidized thiol-containing reductant (R-S-S-R)  (cytoplasm)
   Genes: WP_000412986.1

3. 2-mercaptoethanesulfonate,acetoacetate:NADP+ oxidoreductase
   Acetoacetate + Coenzyme M + NADP+ <-> CO2 + NADPH + 2-(2-Oxopropylthio)ethanesulfonate  (cytoplasm)
   Genes: WP_000564430.1

4. Thioredoxin reductase (EC 1.8.1.9)
   H+ + NADPH + Oxidized thioredoxin <-> NADP+ + Reduced thioredoxin  (cytoplasm)
   Genes: H264_RS0104850

5. Thiosulfate thiol sulfurtransferase
   2 Reduced glutathione + thiosulfate(2-) <-> Oxidized glutathione + Hydrogen sulfide + Sulfite  (cytoplasm)
   Genes: H264_RS0107535 or WP_024113979.1 or H264_RS0101140

Subsystem: Sulfur metabolism